One subsystem of AGORA2 Campylobacter jejuni subsp jejuni 1854, a genome-scale metabolic model of Campylobacter jejuni subsp jejuni 1854, version 2.01: 29 reactions and 23 genes.

- chorismate + L-glutamine -> 4-amino-4-deoxychorismate + L-glutamate in the cytosol. 4-amino-4-deoxychorismate synthase (EC 2.6.1.85), encoded by 889233.3.148_21.peg or 889233.3.149_22.peg.
- 4-amino-4-deoxychorismate -> 4-Aminobenzoate + proton + Pyruvate in the cytosol. 4-aminobenzoate synthase (EC 4.1.3.38), encoded by 889233.3.149_22.peg.
- 2-Amino-4-hydroxy-6-hydroxymethyl-7,8-dihydropteridine + 4-Aminobenzoate -> Dihydropteroate + Water in the cytosol. dihydropteroate synthase (EC 2.5.1.15), encoded by (WP_002928644.1 or CJE77_RS01025) or WP_004314629.1.
- ATP + Dihydropteroate + L-glutamate -> ADP + 7,8-Dihydrofolate + proton + hydrogenphosphate in the cytosol. dihydrofolate synthase (EC 6.3.2.12), encoded by 889233.3.393_11_19.peg.
- 7,8-Dihydrofolate + Nicotinamide adenine dinucleotide phosphate <-> Folate + Nicotinamide adenine dinucleotide phosphate - reduced in the cytosol. dihydrofolate reductase (EC 1.5.1.3), encoded by CJE77_RS01025.
- 7,8-Dihydrofolate + proton + Nicotinamide adenine dinucleotide phosphate - reduced <-> Nicotinamide adenine dinucleotide phosphate + 5,6,7,8-Tetrahydrofolate in the cytosol. Dihydrofolate Reductase (EC 1.5.1.3), encoded by 889233.3.1497_13.peg.
- 5-formyltetrahydrofolate(2-) + L-glutamate <-> proton + N-Formyl-L-glutamate + 5,6,7,8-Tetrahydrofolate in the cytosol. 5-Formyltetrahydrofolate:L-glutamate N-formiminotransferase, encoded by CJE77_RS01395 or WP_002928521.1.
- ATP + L-glutamate + 5,6,7,8-Tetrahydrofolate -> ADP + proton + hydrogenphosphate + Tetrahydrofolyl-[Glu](2) in the cytosol. TetrahydrofolateL-glutamate gamma-ligase (ADP-forming) (EC 6.3.2.17), encoded by 889233.3.393_11_19.peg.
- 5-Formiminotetrahydrofolate + L-glutamate <-> N-Formimidoyl-L-glutamate + proton + 5,6,7,8-Tetrahydrofolate in the cytosol. Glutamate formiminotransferase (EC 2.1.2.5) @ Glutamate formyltransferase, encoded by CJE77_RS01395 or WP_002928521.1.
- Glycine + Nicotinamide adenine dinucleotide + 5,6,7,8-Tetrahydrofolate -> Carbon dioxide + 5,10-Methylenetetrahydrofolate + Nicotinamide adenine dinucleotide - reduced + Ammonium in the cytosol. Glycine Cleavage System (EC 2.1.2.10), encoded by CJE77_RS03910 or WP_002851620.1.
- 5-Methyltetrahydrofolate + Nicotinamide adenine dinucleotide phosphate <-> 2 proton + 5,10-Methylenetetrahydrofolate + Nicotinamide adenine dinucleotide phosphate - reduced in the cytosol. methylenetetrahydrofolate reductase NADPH2 (EC 1.5.1.20), encoded by CJE77_RS06980.
- 5,10-Methylenetetrahydrofolate + Nicotinamide adenine dinucleotide phosphate <-> 5,10-Methenyltetrahydrofolate + Nicotinamide adenine dinucleotide phosphate - reduced in the cytosol. Methylenetetrahydrofolate Dehydrogenase (NADP) (EC 1.5.1.5), encoded by CJE77_RS07635 and CJE77_RS07635.
- 5-formyltetrahydrofolate(2-) + proton <-> Water + 5,10-Methenyltetrahydrofolate in the cytosol. aminomethyltransferase, encoded by CJE77_RS03910 or WP_002851620.1.
- Water + 5,10-Methenyltetrahydrofolate <-> 10-Formyltetrahydrofolate + proton in the cytosol. Methenyltetrahydrofolate Cyclohydrolase (EC 3.5.4.9), encoded by CJE77_RS07635 and CJE77_RS07635.
- 10-Formyltetrahydrofolate + ATP + 4 L-glutamate -> 10-formyltetrahydrofolate-[Glu](5) + ADP + 3 Water + proton + hydrogenphosphate in the cytosol. Folylpolyglutamate Synthetase (10Fthf) (EC 6.3.2.17), encoded by CJE77_RS06375 and CJE77_RS06375.
- 10-Formyltetrahydrofolate + Water -> Formate + proton + 5,6,7,8-Tetrahydrofolate in the cytosol. formyltetrahydrofolate deformylase (EC 3.5.1.10), encoded by WP_002927954.1 or CJE77_RS03585.
- ATP + 7,8-Dihydrofolate + Formate <-> 10-Formyldihydrofolate + ADP + hydrogenphosphate in the cytosol. Formate:dihydrofolate ligase (ADP-forming), encoded by WP_002779268.1.
- N2-Formyl-N1-(5-phospho-D-ribosyl)glycinamide + 2 proton + 5,6,7,8-Tetrahydrofolate <-> N1-(5-Phospho-D-ribosyl)glycinamide + Water + 5,10-Methenyltetrahydrofolate in the cytosol. rxn03005, encoded by CJE77_RS03910 or WP_002851620.1.
- 2-Amino-4-hydroxy-6-hydroxymethyl-7,8-dihydropteridine diphosphate + 4-Aminobenzoate -> Dihydropteroate + Diphosphate in the cytosol. dihydropteroate synthase (EC 2.5.1.15), encoded by 889233.3.1497_13.peg.
- meso-2,6-Diaminoheptanedioate + Water + Nicotinamide adenine dinucleotide phosphate <-> proton + L-2-Amino-6-oxopimelate + Nicotinamide adenine dinucleotide phosphate - reduced + Ammonium in the cytosol. Meso-diaminopimelate D-dehydrogenase (EC 1.4.1.16), encoded by 889233.3.80.peg.
- 7,8-dihydroneopterin 3-triphosphate(4-) + Water -> Dihydroneopterin monophosphate + proton + Diphosphate in the cytosol. Dihydroneopterin triphosphate pyrophosphatase (EC 3.6.1.-), no gene assigned.
- Dihydroneopterin monophosphate + Water -> Dihydroneopterin + hydrogenphosphate in the cytosol. Dihydroneopterin monophosphate dephosphorylase (EC 3.6.1.-), no gene assigned.
- Dihydroneopterin -> 2-Amino-4-hydroxy-6-hydroxymethyl-7,8-dihydropteridine + glycolaldehyde in the cytosol. dihydroneopterin aldolase (EC 4.1.2.25), encoded by 889233.3.34_7.peg.
- 2-Amino-4-hydroxy-6-hydroxymethyl-7,8-dihydropteridine + ATP -> 2-Amino-4-hydroxy-6-hydroxymethyl-7,8-dihydropteridine diphosphate + AMP + proton in the cytosol. 2-amino-4-hydroxy-6-hydroxymethyldihydropteridine diphosphokinase (EC 2.7.6.3), encoded by 889233.3.833.peg.
- 5-formyltetrahydrofolate(2-) + ATP -> ADP + 5,10-Methenyltetrahydrofolate + hydrogenphosphate in the cytosol. 5-Formethyltetrahydrofolate Cyclo-Ligase (EC 6.3.3.2), encoded by CJE77_RS06950 or WP_002875342.1.
- GTP + Water -> Formamidopyrimidine nucleoside triphosphate in the cytosol. GTP 7, 8-8, 9-Dihydrolase (EC 3.5.4.16), encoded by CJE77_RS03945.
- Formamidopyrimidine nucleoside triphosphate + Water -> 2,5-Diaminopyrimidine nucleoside triphosphate + Formate + proton in the cytosol. Formamidopyrimidine Nucleoside Triphosphate 7, 8-8, 9-Dihydrolase (EC 3.5.4.16), encoded by CJE77_RS03945.
- 2,5-Diaminopyrimidine nucleoside triphosphate -> 2,5-Diamino-6-(5-triphosphoryl-3,4-trihydroxy-2-oxopentyl)- amino-4-oxopyrimidine in the cytosol. GTP 7, 8-8, 9-Dihydrolase (EC 3.5.4.16), encoded by CJE77_RS03945.
- 7,8-dihydroneopterin 3-triphosphate(4-) + Water -> 2,5-Diamino-6-(5-triphosphoryl-3,4-trihydroxy-2-oxopentyl)- amino-4-oxopyrimidine in the cytosol. 2-Amino-4-Hydroxy-6- (Erythro-1, 2, 3-Trihydroxypropyl) Dihydropteridine Triphosphate 7, 8-8, 9-Dihydrolase (EC 3.5.4.16), encoded by CJE77_RS03945.

Genes: CJE77_RS01395, WP_002928521.1, 889233.3.149_22.peg, 889233.3.148_21.peg, 889233.3.80.peg, CJE77_RS01025, 889233.3.1497_13.peg, 889233.3.393_11_19.peg, 889233.3.34_7.peg, WP_002928644.1, WP_004314629.1, WP_002779268.1, CJE77_RS03910, WP_002851620.1, CJE77_RS06375, CJE77_RS06950, WP_002875342.1, WP_002927954.1, CJE77_RS03585, 889233.3.833.peg, CJE77_RS06980, CJE77_RS07635, CJE77_RS03945

Subsystem: Folate metabolism